minNW_allOutput (diCenzo-GC/Tn-Core): Peptidoglycan biosynthesis
Organism: an organism or community that the file does not name
3 reactions and 3 genes.
The model file names no subsystems; reactions are grouped by the subsystem or pathway that their identifiers have in BiGG, VMH, KEGG or MetaCyc, so a group may be only a fragment of its pathway.

reaction | equation | compartment | EC | gene rule | PMID
Undecaprenyl-diphosphate phosphohydrolase | H2O + Bactoprenyl diphosphate => H+ + Phosphate + Undecaprenylphosphate | cytosol | 3.6.1.27 | smc00408 | -
UDPMurAc(oyl-L-Ala-D-gamma-Glu-L-Lys-D-Ala-D-Ala):undecaprenyl- | UDP-N-acetylmuramoyl-L-alanyl-D-glutamyl-6-carboxy-L-lysyl-D-alanyl- D-alanine + Undecaprenylphosphate <=> UMP + Undecaprenyl-diphospho-N-acetylmuramoyl-L-alanyl-D-glutamyl-meso-2-6-diaminopimeloyl-D-alanyl-D-alanine | cytosol | 2.7.8.13 | smc01863 | -
UDP-N-acetylglucosamine-N-acetylmuramyl-(pentapeptide)pyrophosphoryl-undecaprenol N-acetylglucosamine transferase | UDP-N-acetylglucosamine + Undecaprenyl-diphospho-N-acetylmuramoyl-L-alanyl-D-glutamyl-meso-2-6-diaminopimeloyl-D-alanyl-D-alanine <=> Undecaprenyl-diphospho-N-acetylmuramoyl--N-acetylglucosamine-L-ala-D-glu-meso-2-6-diaminopimeloyl-D-ala-D-ala + UDP | cytosol | 2.4.1.227 | smc01866 | -

Genes: smc00408, smc01866, smc01863